One subsystem of AGORA2 Helicobacter pylori HP260Bi, a genome-scale metabolic model of Helicobacter pylori HP260Bi, version 2.01: 12 reactions and 13 genes.
Reactions are grouped by the subsystem they have in other AGORA2 strains.

1. Erythrose 4-phosphate dehydrogenase, EC 1.2.1.72
   D-Erythrose 4-phosphate + H2O + NAD+ <-> 4-Phospho-D-erythronate + 2 H+ + NADH  (cytoplasm)
   Genes: 1159080.3.102.peg or 1159080.3.950.peg
   MetaNetX MNXR1822

2. Erythronate 4-phosphate (4per) dehydrogenase, EC 1.1.1.290
   4-Phospho-D-erythronate + NAD+ <-> H+ + NADH + 2-Oxo-3-hydroxy-4-phosphobutanoate  (cytoplasm)
   Genes: 1159080.3.1295_4.peg or 1159080.3.66_4.peg
   MetaNetX MNXR4160

3. O-Phospho-4-hydroxy-L-threonine:2-oxoglutarate aminotransferase, EC 2.6.1.52
   L-glutamate + 2-Oxo-3-hydroxy-4-phosphobutanoate <-> 2-Oxoglutarate + O-Phospho-4-hydroxy-L-threonine  (cytoplasm)
   Genes: 1159080.3.687.peg
   MetaNetX MNXR32039

4. 4-Hydroxy-L-threonine synthase, EC 4.2.3.1
   H2O + O-Phospho-4-hydroxy-L-threonine -> 4-Hydroxy-L-threonine + phosphate  (cytoplasm)
   Genes: HMPREF1452_RS04935 or WP_001953085.1
   MetaNetX MNXR239

5. NAD-dependent threonine 4-phosphate dehydrogenase, EC 1.1.1.262
   NAD+ + O-Phospho-4-hydroxy-L-threonine <-> 2-Amino-3-oxo-4-phosphonooxybutyrate + H+ + NADH  (cytoplasm)
   Genes: 1159080.3.1178_6.peg
   MetaNetX MNXR85368

6. 4-hydroxythreonine-4-phosphate dehydrogenase, EC 1.1.1.262
   2-Amino-3-oxo-4-phosphonooxybutyrate + H+ -> 3-Amino-2-oxopropyl phosphate + CO2  (cytoplasm)
   Genes: HMPREF1452_RS04360 or WP_001074995.1
   MetaNetX MNXR85587

7. pyridoxine 5-phosphate synthase, EC 2.6.99.2
   3-Amino-2-oxopropyl phosphate + 1-deoxy-D-xylulose 5-phosphate -> 2 H2O + H+ + Pyridoxine 5-phosphate + phosphate  (cytoplasm)
   Genes: 1159080.3.1177.peg
   MetaNetX MNXR8716

8. 4-(phosphonooxy)threonine:NAD oxidoreductase
   NAD+ + O-Phospho-4-hydroxy-L-threonine <-> 3-Amino-2-oxopropyl phosphate + CO2 + NADH  (cytoplasm)
   Genes: HMPREF1452_RS04360 or WP_001074995.1

9. Pyridoxamine Kinase, EC 2.7.1.35
   ATP + Pyridoxamine -> ADP + H+ + Pyridoxamine 5-phosphate  (cytoplasm)
   Genes: WP_000261686.1 or HMPREF1452_RS07320
   Rhea 25107; KEGG R02493; MetaNetX MNXR103357

10. Pyridoxine Kinase, EC 2.7.1.35
   ATP + Pyridoxine -> ADP + H+ + Pyridoxine 5-phosphate  (cytoplasm)
   Genes: WP_000261686.1 or HMPREF1452_RS07320
   Rhea 25111; KEGG R01909; MetaNetX MNXR103362

11. Pyridoxine:Oxygen Oxidoreductase (Deaminating) irreversible
   O2 + Pyridoxine -> Hydrogen peroxide + Pyridoxal  (cytoplasm)

12. Pyridoxal Kinase, EC 2.7.1.35
   ATP + Pyridoxal -> ADP + H+ + Pyridoxal 5-phosphate  (cytoplasm)
   Genes: WP_000261686.1 or HMPREF1452_RS07320
   Rhea 10227; KEGG R00174; MetaNetX MNXR103361

Subsystem: Vitamin B6 metabolism